Reactions with no subsystem in an organism or community that the file does not name (part 1 of 4)
Subsystem of unknown_taxon_SEED_model (freiburgermsu/CommScores), a genome-scale metabolic model of an organism or community that the file does not name. It holds 385 reactions and 583 genes.

1. FACOAL160(ISO), EC 6.2.1.3
   ATP + CoA + fa6 → PPi + AMP + fa6coa  (cytosol)
   Genes: PH_S13_assembly.RAST.CDS.1004 or PH_S13_assembly.RAST.CDS.1004_mRNA or PH_S13_assembly.RAST.CDS.1067 or PH_S13_assembly.RAST.CDS.1067_mRNA or PH_S13_assembly.RAST.CDS.2493 or PH_S13_assembly.RAST.CDS.2493_mRNA or PH_S13_assembly.RAST.CDS.2761 or PH_S13_assembly.RAST.CDS.2761_mRNA or PH_S13_assembly.RAST.CDS.5430 or PH_S13_assembly.RAST.CDS.5430_mRNA or PH_S13_assembly.RAST.CDS.5578 or PH_S13_assembly.RAST.CDS.5578_mRNA or PH_S13_assembly.RAST.CDS.5738 or PH_S13_assembly.RAST.CDS.5738_mRNA or PH_S13_assembly.RAST.CDS.5973 or PH_S13_assembly.RAST.CDS.5973_mRNA

2. isohexadecanoyl-glycerol-3-phosphate O-acyltransferase, EC 2.3.1.15
   Glycerol-3-phosphate + fa6coa → CoA + 1-isohexadecanoyl-sn-glycerol 3-phosphate  (cytosol)
   Genes: PH_S13_assembly.RAST.CDS.2164 or PH_S13_assembly.RAST.CDS.2164_mRNA

3. Acyl carrier protein acetyltransferase
   CoA + Myristoyl-ACP ⇌ Myristoyl-CoA + ACP  (cytosol)
   Genes: PH_S13_assembly.RAST.CDS.3446 or PH_S13_assembly.RAST.CDS.3446_mRNA or PH_S13_assembly.RAST.CDS.4797 or PH_S13_assembly.RAST.CDS.4797_mRNA

4. myristoyl CoA hydrolase, EC 3.1.2.2
   H2O + Myristoyl-CoA → CoA + H+ + Myristic acid  (cytosol)
   Genes: PH_S13_assembly.RAST.CDS.4392 or PH_S13_assembly.RAST.CDS.4392_mRNA

5. Lysophospholipase L2 (2-acylglycerophosphoethanolamine, n-C14:0), EC 3.1.1.5
   H2O + 2-Acyl-sn-glycero-3-phosphoethanolamine tetradecanoyl ⇌ H+ + Glycerophosphoethanolamine + Myristic acid  (cytosol)
   Genes: PH_S13_assembly.RAST.CDS.3347 or PH_S13_assembly.RAST.CDS.3347_mRNA or PH_S13_assembly.RAST.CDS.5737

6. Lysophospholipase L1 (2-acylglycerophosphoethanolamine, n-C16:1) (periplasm), EC 3.1.1.5
   H2O + 1-Acyl-sn-glycero-3-phosphoethanolamine hexadec-9-enoyl ⇌ H+ + Glycerophosphoethanolamine + hexadecenoate  (cytosol)
   Genes: PH_S13_assembly.RAST.CDS.3347 or PH_S13_assembly.RAST.CDS.3347_mRNA or PH_S13_assembly.RAST.CDS.5737

7. Lysophospholipase L2 (2-acylglycerophosphoethanolamine, n-C12:0), EC 3.1.1.5
   H2O + 2-Acyl-sn-glycero-3-phosphoethanolamine dodecanoyl ⇌ H+ + Glycerophosphoethanolamine + ddca  (cytosol)
   Genes: PH_S13_assembly.RAST.CDS.3347 or PH_S13_assembly.RAST.CDS.3347_mRNA or PH_S13_assembly.RAST.CDS.5737

8. Lysophospholipase L1 (2-acylglycerophosphoethanolamine, n-C18:1) (periplasm), EC 3.1.1.5
   H2O + L-2-Lysophosphatidylethanolamine ⇌ H+ + Glycerophosphoethanolamine + octadecenoate  (cytosol)
   Genes: PH_S13_assembly.RAST.CDS.3347 or PH_S13_assembly.RAST.CDS.3347_mRNA or PH_S13_assembly.RAST.CDS.5737

9. Lysophospholipase L2 (2-acylglycerophosphoethanolamine, n-C16:0), EC 3.1.1.5
   H2O + 2-Acyl-sn-glycero-3-phosphoethanolamine (n-C16:0) ⇌ H+ + Palmitate + Glycerophosphoethanolamine  (cytosol)
   Genes: PH_S13_assembly.RAST.CDS.3347 or PH_S13_assembly.RAST.CDS.3347_mRNA or PH_S13_assembly.RAST.CDS.5737

10. Lysophospholipase L1 (2-acylglycerophosphotidate, n-C16:0) (periplasm), EC 3.1.1.5
   H2O + 1-hexadecanoyl-sn-glycerol 3-phosphate ⇌ 2 H+ + Glycerol-3-phosphate + Palmitate  (cytosol)
   Genes: PH_S13_assembly.RAST.CDS.3347 or PH_S13_assembly.RAST.CDS.3347_mRNA or PH_S13_assembly.RAST.CDS.5737

11. isopentadecanoyl-CDPdiacylglycerol:sn-glycerol-3-phosphate 3-phosphatidyltransferase, EC 2.7.8.5
   Glycerol-3-phosphate + CDP-1,2-diisopentadecanoylglycerol ⇌ CMP + Diisopentadecanoylphosphatidylglycerophosphate  (cytosol)
   Genes: PH_S13_assembly.RAST.CDS.432 or PH_S13_assembly.RAST.CDS.432_mRNA

12. isopentadecanoyl-Phosphatidylglycerophosphate phosphohydrolase, EC 3.1.3.27
   H2O + Diisopentadecanoylphosphatidylglycerophosphate → Phosphate + H+ + Diisopentadecanoylphosphatidylglycerol  (cytosol)
   Genes: PH_S13_assembly.RAST.CDS.4294 or PH_S13_assembly.RAST.CDS.4294_mRNA

13. anteisopentadecanoyl-glycerol-3-phosphate O-acyltransferase, EC 2.3.1.15
   Glycerol-3-phosphate + fa4coa → CoA + 1-anteisopentadecanoyl-sn-glycerol 3-phosphate  (cytosol)
   Genes: PH_S13_assembly.RAST.CDS.2164 or PH_S13_assembly.RAST.CDS.2164_mRNA

14. isoheptadecanoyl-glycerol-3-phosphate O-acyltransferase, EC 2.3.1.15
   Glycerol-3-phosphate + fa11coa → CoA + 1-isoheptadecanoyl-sn-glycerol 3-phosphate  (cytosol)
   Genes: PH_S13_assembly.RAST.CDS.2164 or PH_S13_assembly.RAST.CDS.2164_mRNA

15. Lysophospholipase L2 (2-acylglycerophosphotidate, n-C12:0), EC 3.1.1.5
   H2O + 2-dodecanoyl-sn-glycerol 3-phosphate ⇌ 2 H+ + Glycerol-3-phosphate + ddca  (cytosol)
   Genes: PH_S13_assembly.RAST.CDS.3347 or PH_S13_assembly.RAST.CDS.3347_mRNA or PH_S13_assembly.RAST.CDS.5737

16. Lysophospholipase L1 (2-acylglycerophosphotidate, n-C12:0) (periplasm), EC 3.1.1.5
   H2O + 1-dodecanoyl-sn-glycerol 3-phosphate ⇌ H+ + Glycerol-3-phosphate + ddca  (cytosol)
   Genes: PH_S13_assembly.RAST.CDS.3347 or PH_S13_assembly.RAST.CDS.3347_mRNA or PH_S13_assembly.RAST.CDS.5737

17. Lysophospholipase L2 (2-acylglycerophosphotidate, n-C18:1), EC 3.1.1.5
   H2O + 2-octadec-11-enoyl-sn-glycerol 3-phosphate ⇌ 2 H+ + Glycerol-3-phosphate + octadecenoate  (cytosol)
   Genes: PH_S13_assembly.RAST.CDS.3347 or PH_S13_assembly.RAST.CDS.3347_mRNA or PH_S13_assembly.RAST.CDS.5737

18. Lysophospholipase L1 (2-acylglycerophosphotidate, n-C18:1) (periplasm), EC 3.1.1.5
   H2O + 1-octadec-11-enoyl-sn-glycerol 3-phosphate ⇌ 2 H+ + Glycerol-3-phosphate + octadecenoate  (cytosol)
   Genes: PH_S13_assembly.RAST.CDS.3347 or PH_S13_assembly.RAST.CDS.3347_mRNA or PH_S13_assembly.RAST.CDS.5737

19. anteisopentadecanoyl-CDPdiacylglycerol:sn-glycerol-3-phosphate 3-phosphatidyltransferase, EC 2.7.8.5
   Glycerol-3-phosphate + CDP-1,2-dianteisopentadecanoylglycerol ⇌ CMP + Dianteisopentadecanoylphosphatidylglycerophosphate  (cytosol)
   Genes: PH_S13_assembly.RAST.CDS.432 or PH_S13_assembly.RAST.CDS.432_mRNA

20. anteisopentadecanoyl-Phosphatidylglycerophosphate phosphohydrolase, EC 3.1.3.27
   H2O + Dianteisopentadecanoylphosphatidylglycerophosphate → Phosphate + H+ + Dianteisopentadecanoylphosphatidylglycerol  (cytosol)
   Genes: PH_S13_assembly.RAST.CDS.4294 or PH_S13_assembly.RAST.CDS.4294_mRNA

21. glycerol-3-phosphate acyltransferase (C18:0), EC 2.3.1.15
   H+ + Glycerol-3-phosphate + Octadecanoyl-ACP → ACP + 1-octadecanoyl-sn-glycerol 3-phosphate  (cytosol)
   Genes: PH_S13_assembly.RAST.CDS.2164 or PH_S13_assembly.RAST.CDS.2164_mRNA

22. acyl-[acyl-carrier-protein] synthetase  (n-C16:1), EC 6.2.1.20
   ATP + ACP + hexadecenoate → PPi + AMP + 2 H+ + Hexadecenoyl-ACP  (cytosol)
   Genes: PH_S13_assembly.RAST.CDS.2859 or (PH_S13_assembly.RAST.CDS.1557 or PH_S13_assembly.RAST.CDS.1557_mRNA or PH_S13_assembly.RAST.CDS.1558 or PH_S13_assembly.RAST.CDS.1558_mRNA or PH_S13_assembly.RAST.CDS.4799 or PH_S13_assembly.RAST.CDS.4799_mRNA)

23. glycerol-3-phosphate acyltransferase (C16:1), EC 2.3.1.15
   2 H+ + Glycerol-3-phosphate + Hexadecenoyl-ACP → ACP + 1-hexadec-9-enoyl-sn-glycerol 3-phosphate  (cytosol)
   Genes: PH_S13_assembly.RAST.CDS.2164 or PH_S13_assembly.RAST.CDS.2164_mRNA

24. palmitate acyl carrier protein ligase, EC 6.2.1.20
   ATP + Palmitate + ACP → PPi + AMP + 2 H+ + Palmitoyl-ACP  (cytosol)
   Genes: PH_S13_assembly.RAST.CDS.2859

25. glycerol-3-phosphate acyltransferase (C16:0), EC 2.3.1.15
   2 H+ + Glycerol-3-phosphate + Palmitoyl-ACP → ACP + 1-hexadecanoyl-sn-glycerol 3-phosphate  (cytosol)
   Genes: (PH_S13_assembly.RAST.CDS.2164 or PH_S13_assembly.RAST.CDS.2164_mRNA) or (PH_S13_assembly.RAST.CDS.1557 or PH_S13_assembly.RAST.CDS.1557_mRNA or PH_S13_assembly.RAST.CDS.1558 or PH_S13_assembly.RAST.CDS.1558_mRNA or PH_S13_assembly.RAST.CDS.4799 or PH_S13_assembly.RAST.CDS.4799_mRNA)

26. acyl-[acyl-carrier-protein] synthetase  (n-C8:0), EC 6.2.1.20, 6.2.1.47
   ATP + octanoate + ACP → PPi + AMP + H+ + Octanoyl-ACP  (cytosol)
   Genes: PH_S13_assembly.RAST.CDS.2859

27. laurate acyl carrier protein ligase, EC 6.2.1.20
   ATP + ddca + ACP → PPi + AMP + H+ + Dodecanoyl-ACP  (cytosol)
   Genes: (PH_S13_assembly.RAST.CDS.1557 or PH_S13_assembly.RAST.CDS.1557_mRNA or PH_S13_assembly.RAST.CDS.1558 or PH_S13_assembly.RAST.CDS.1558_mRNA or PH_S13_assembly.RAST.CDS.4799 or PH_S13_assembly.RAST.CDS.4799_mRNA) and PH_S13_assembly.RAST.CDS.2859

28. glycerol-3-phosphate acyltransferase (C12:0), EC 2.3.1.15
   Glycerol-3-phosphate + Dodecanoyl-ACP → ACP + 1-dodecanoyl-sn-glycerol 3-phosphate  (cytosol)
   Genes: (PH_S13_assembly.RAST.CDS.2164 or PH_S13_assembly.RAST.CDS.2164_mRNA) and (PH_S13_assembly.RAST.CDS.1557 or PH_S13_assembly.RAST.CDS.1557_mRNA or PH_S13_assembly.RAST.CDS.1558 or PH_S13_assembly.RAST.CDS.1558_mRNA or PH_S13_assembly.RAST.CDS.4799 or PH_S13_assembly.RAST.CDS.4799_mRNA)

29. acyl-[acyl-carrier-protein] synthetase  (n-C14:1), EC 6.2.1.20
   ATP + ACP + tetradecenoate → PPi + AMP + 2 H+ + Tetradecenoyl-ACP  (cytosol)
   Genes: PH_S13_assembly.RAST.CDS.1557 or PH_S13_assembly.RAST.CDS.1557_mRNA or PH_S13_assembly.RAST.CDS.1558 or PH_S13_assembly.RAST.CDS.1558_mRNA or PH_S13_assembly.RAST.CDS.4799 or PH_S13_assembly.RAST.CDS.4799_mRNA

30. glycerol-3-phosphate acyltransferase (C14:1), EC 2.3.1.15
   2 H+ + Glycerol-3-phosphate + Tetradecenoyl-ACP → ACP + 1-tetradec-7-enoyl-sn-glycerol 3-phosphate  (cytosol)
   Genes: (PH_S13_assembly.RAST.CDS.2164 or PH_S13_assembly.RAST.CDS.2164_mRNA) or (PH_S13_assembly.RAST.CDS.1557 or PH_S13_assembly.RAST.CDS.1557_mRNA or PH_S13_assembly.RAST.CDS.1558 or PH_S13_assembly.RAST.CDS.1558_mRNA or PH_S13_assembly.RAST.CDS.4799 or PH_S13_assembly.RAST.CDS.4799_mRNA)

31. GramNegativeBiomass
   0.0121667 DNA + 0.544167 Protein + 0.191167 mRNA + 0.00160004 CoA + 0.00160004 ACP + 0.00160004 NAD + 0.00160004 NADP + 0.00160004 K+ + 0.00160004 Mg + 0.00160004 fe3 + 0.00160004 Ca2+ + 0.00160004 Cl- + 0.00160004 Co2+ + 0.00160004 Cu2+ + 0.00160004 FAD + 0.00160004 Fe2+ + 0.00160004 Mn2+ + 0.00160004 Sulfate + 0.00160004 Zn2+ + 0.00160004 Pyridoxal phosphate + 0.00160004 Riboflavin + 0.00160004 S-Adenosyl-L-methionine + 0.00160004 10-Formyltetrahydrofolate + 0.00160004 Tetrahydrofolate + 0.00160004 5-Methyltetrahydrofolate + 0.00160004 GSH + 0.00160004 Heme + 0.00160004 Siroheme + 0.00160004 Spermidine + 0.00160004 Putrescine + 0.00160004 TPP + 0.00160004 Ubiquinone-8 + 0.00160004 2-Demethylmenaquinone 8 + 0.00160004 Menaquinone 8 + 0.00160004 Calomide + 0.0248035 Stearoylcardiolipin (B. subtilis) + 0.0248035 Phosphatidylglycerol dioctadecanoyl + 0.0248035 phosphatidylethanolamine dioctadecanoyl + 0.0320793 Lauroyl-KDO2-lipid IV(A) + 0.0320793 Bactoprenyl diphosphate + 0.0320793 Peptidoglycan polymer (n subunits) + 40 ATP + 40 H2O → 0.00160004 apo-ACP + 39.9984 Phosphate + 0.00160004 Dimethylbenzimidazole + 0.00160004 Cobinamide + 0.0320793 Peptidoglycan polymer (n-1 subunits) + 40 ADP + 40 H+ + Biomass  (cytosol)

32. Peptidoglycan subunit synthesis
   Undecaprenyl-diphospho-N-acetylmuramoyl--N-acetylglucosamine-L-ala-D-glu-meso-2-6-diaminopimeloyl-D-ala-D-ala + Peptidoglycan polymer (n-1 subunits) ⇌ Bactoprenyl diphosphate + Peptidoglycan polymer (n subunits)  (cytosol)
   Genes: PH_S13_assembly.RAST.CDS.1525 or PH_S13_assembly.RAST.CDS.4508

33. Lysophospholipase L1 (2-acylglycerophosphotidate, n-C14:1) (periplasm), EC 3.1.1.5
   H2O + 1-tetradec-7-enoyl-sn-glycerol 3-phosphate → 2 H+ + Glycerol-3-phosphate + tetradecenoate  (cytosol)
   Genes: PH_S13_assembly.RAST.CDS.3347 or PH_S13_assembly.RAST.CDS.3347_mRNA or PH_S13_assembly.RAST.CDS.5737

34. Phosphatidylglycerol synthase (n-C16:0), EC 2.7.8.5
   Glycerol-3-phosphate + CDP-1,2-dihexadecanoylglycerol ⇌ CMP + Phosphatidylglycerophosphate dihexadecanoyl  (cytosol)
   Genes: PH_S13_assembly.RAST.CDS.432 or PH_S13_assembly.RAST.CDS.432_mRNA

35. phosphatidylglycerol phosphate phosphatase (n-C16:0), EC 3.1.3.27
   H2O + Phosphatidylglycerophosphate dihexadecanoyl → Phosphate + H+ + Phosphatidylglycerol dihexadecanoyl  (cytosol)
   Genes: PH_S13_assembly.RAST.CDS.4294 or PH_S13_assembly.RAST.CDS.4294_mRNA

36. apolipoprotein N-acyltransferase (phosphatidylglycerol, periplasm)
   applipoprotein + Phosphatidylglycerol dihexadecanoyl ⇌ H+ + Lipoprotein + 2-Acyl-sn-glycero-3-phosphoglycerol hexadecanoyl  (cytosol)
   Genes: PH_S13_assembly.RAST.CDS.4354

37. apolipoprotein N-acyltransferase (phosphatidylethanolamine, periplasm)
   applipoprotein + phosphatidylethanolamine dihexadecanoyl ⇌ H+ + Lipoprotein + 2-Acyl-sn-glycero-3-phosphoethanolamine (n-C16:0)  (cytosol)
   Genes: PH_S13_assembly.RAST.CDS.4354

38. 2-acyl-glycerophospho-ethanolamine acyltransferase (n-C16:0), EC 2.3.1.40
   ATP + Palmitate + 2-Acyl-sn-glycero-3-phosphoethanolamine (n-C16:0) → PPi + AMP + H+ + phosphatidylethanolamine dihexadecanoyl  (cytosol)
   Genes: PH_S13_assembly.RAST.CDS.2859

39. 2-acyl-glycerophospho-glycerol acyltransferase (n-C16:0), EC 2.3.1.40
   ATP + Palmitate + 2-Acyl-sn-glycero-3-phosphoglycerol hexadecanoyl → PPi + AMP + H+ + Phosphatidylglycerol dihexadecanoyl  (cytosol)
   Genes: PH_S13_assembly.RAST.CDS.2859

40. Lysophospholipase L2 (2-acylglycerophosphoglycerol, n-C16:0), EC 3.1.1.5
   H2O + 2-Acyl-sn-glycero-3-phosphoglycerol hexadecanoyl ⇌ H+ + Palmitate + Glycerophosphoglycerol  (cytosol)
   Genes: PH_S13_assembly.RAST.CDS.3347 or PH_S13_assembly.RAST.CDS.3347_mRNA or PH_S13_assembly.RAST.CDS.5737

41. Lysophospholipase L2 (2-acylglycerophosphotidate, n-C16:0), EC 3.1.1.5
   H2O + 2-hexadecanoyl-sn-glycerol 3-phosphate ⇌ 2 H+ + Glycerol-3-phosphate + Palmitate  (cytosol)
   Genes: PH_S13_assembly.RAST.CDS.3347 or PH_S13_assembly.RAST.CDS.3347_mRNA or PH_S13_assembly.RAST.CDS.5737

42. Phosphatidylglycerol synthase (n-C18:1), EC 2.7.8.5
   Glycerol-3-phosphate + CDP-1,2-dioctadec-11-enoylglycerol ⇌ CMP + Phosphatidylglycerophosphate dioctadec-11-enoyl  (cytosol)
   Genes: PH_S13_assembly.RAST.CDS.432 or PH_S13_assembly.RAST.CDS.432_mRNA

43. phosphatidylglycerol phosphate phosphatase (n-C18:1), EC 3.1.3.27
   H2O + Phosphatidylglycerophosphate dioctadec-11-enoyl → Phosphate + H+ + Phosphatidylglycerol dioctadec-11-enoyl  (cytosol)
   Genes: PH_S13_assembly.RAST.CDS.4294 or PH_S13_assembly.RAST.CDS.4294_mRNA

44. Lysophospholipase L2 (2-acylglycerophosphotidate, n-C18:0), EC 3.1.1.5
   H2O + 2-octadecanoyl-sn-glycerol 3-phosphate ⇌ 2 H+ + Glycerol-3-phosphate + ocdca  (cytosol)
   Genes: PH_S13_assembly.RAST.CDS.3347 or PH_S13_assembly.RAST.CDS.3347_mRNA or PH_S13_assembly.RAST.CDS.5737

45. isopentadecanoyl-glycerol-3-phosphate O-acyltransferase, EC 2.3.1.15
   Glycerol-3-phosphate + fa3coa → CoA + 1-isopentadecanoyl-sn-glycerol 3-phosphate  (cytosol)
   Genes: PH_S13_assembly.RAST.CDS.2164 or PH_S13_assembly.RAST.CDS.2164_mRNA

46. Lysophospholipase L1 (2-acylglycerophosphotidate, n-C18:0) (periplasm), EC 3.1.1.5
   H2O + 1-octadecanoyl-sn-glycerol 3-phosphate ⇌ H+ + Glycerol-3-phosphate + ocdca  (cytosol)
   Genes: PH_S13_assembly.RAST.CDS.3347 or PH_S13_assembly.RAST.CDS.3347_mRNA or PH_S13_assembly.RAST.CDS.5737

47. isohexadecanoyl-CDPdiacylglycerol:sn-glycerol-3-phosphate 3-phosphatidyltransferase, EC 2.7.8.5
   Glycerol-3-phosphate + CDP-1,2-diisohexadecanoylglycerol ⇌ CMP + Diisohexadecanoylphosphatidylglycerophosphate  (cytosol)
   Genes: PH_S13_assembly.RAST.CDS.432 or PH_S13_assembly.RAST.CDS.432_mRNA

48. isohexadecanoyl-Phosphatidylglycerophosphate phosphohydrolase, EC 3.1.3.27
   H2O + Diisohexadecanoylphosphatidylglycerophosphate → Phosphate + H+ + Diisohexadecanoylphosphatidylglycerol  (cytosol)
   Genes: PH_S13_assembly.RAST.CDS.4294 or PH_S13_assembly.RAST.CDS.4294_mRNA

49. Lysophospholipase L2 (2-acylglycerophosphotidate, n-C16:1), EC 3.1.1.5
   H2O + 2-hexadec-9-enoyl-sn-glycerol 3-phosphate ⇌ 2 H+ + Glycerol-3-phosphate + hexadecenoate  (cytosol)
   Genes: PH_S13_assembly.RAST.CDS.3347 or PH_S13_assembly.RAST.CDS.3347_mRNA or PH_S13_assembly.RAST.CDS.5737

50. glycerol-3-phosphate dehydrogenase (menaquinone-8), EC 1.1.99.5
   Glycerol-3-phosphate + Menaquinone 8 → Glycerone-phosphate + Menaquinol 8  (cytosol)
   Genes: PH_S13_assembly.RAST.CDS.3635 or PH_S13_assembly.RAST.CDS.3635_mRNA or PH_S13_assembly.RAST.CDS.4718 or PH_S13_assembly.RAST.CDS.4718_mRNA

51. Glycerone phosphate phosphohydrolase (alkaline optimum), EC 3.1.3.1, 3.1.3.2
   H2O + Glycerone-phosphate → Phosphate + Glycerone  (cytosol)
   Genes: PH_S13_assembly.RAST.CDS.1437 or PH_S13_assembly.RAST.CDS.1437_mRNA or PH_S13_assembly.RAST.CDS.3095 or PH_S13_assembly.RAST.CDS.3095_mRNA or PH_S13_assembly.RAST.CDS.4051 or PH_S13_assembly.RAST.CDS.4051_mRNA or PH_S13_assembly.RAST.CDS.4883 or PH_S13_assembly.RAST.CDS.4883_mRNA or PH_S13_assembly.RAST.CDS.496 or PH_S13_assembly.RAST.CDS.496_mRNA or PH_S13_assembly.RAST.CDS.5409 or PH_S13_assembly.RAST.CDS.5409_mRNA or PH_S13_assembly.RAST.CDS.5410 or PH_S13_assembly.RAST.CDS.5410_mRNA or PH_S13_assembly.RAST.CDS.5418 or PH_S13_assembly.RAST.CDS.5418_mRNA

52. fumarate reductase, EC 1.3.99.1
   Fumarate + Menaquinol 8 ⇌ Succinate + Menaquinone 8  (cytosol)
   Genes: (PH_S13_assembly.RAST.CDS.2805 or PH_S13_assembly.RAST.CDS.2805_mRNA) and (PH_S13_assembly.RAST.CDS.2803 or PH_S13_assembly.RAST.CDS.2803_mRNA) and (PH_S13_assembly.RAST.CDS.2802 or PH_S13_assembly.RAST.CDS.2802_mRNA) and (PH_S13_assembly.RAST.CDS.2804 or PH_S13_assembly.RAST.CDS.2804_mRNA)

53. fumarate reductase, EC 1.3.99.1
   Fumarate + 2-Demethylmenaquinol 8 ⇌ Succinate + 2-Demethylmenaquinone 8  (cytosol)
   Genes: (PH_S13_assembly.RAST.CDS.2805 or PH_S13_assembly.RAST.CDS.2805_mRNA) and (PH_S13_assembly.RAST.CDS.2803 or PH_S13_assembly.RAST.CDS.2803_mRNA) and (PH_S13_assembly.RAST.CDS.2802 or PH_S13_assembly.RAST.CDS.2802_mRNA) and (PH_S13_assembly.RAST.CDS.2804 or PH_S13_assembly.RAST.CDS.2804_mRNA)

54. O-Succinyl-L-homoserine succinate-lyase (adding cysteine), EC 2.5.1.48
   Succinate + H+ + Cystathionine ⇌ L-Cysteine + O-Succinyl-L-homoserine  (cytosol)
   Genes: PH_S13_assembly.RAST.CDS.2586 or PH_S13_assembly.RAST.CDS.2586_mRNA

55. Gly-Cys aminopeptidase, EC 3.4.11.2
   H2O + Gly-Cys ⇌ Glycine + L-Cysteine  (cytosol)
   Genes: (PH_S13_assembly.RAST.CDS.2149 or PH_S13_assembly.RAST.CDS.2149_mRNA) or (PH_S13_assembly.RAST.CDS.2286 or PH_S13_assembly.RAST.CDS.2286_mRNA) or (PH_S13_assembly.RAST.CDS.409 or PH_S13_assembly.RAST.CDS.409_mRNA)

56. aminopeptidase, EC 3.4.13.18
   H2O + gly-asp-L ⇌ Glycine + L-Aspartate  (cytosol)
   Genes: (PH_S13_assembly.RAST.CDS.2149 or PH_S13_assembly.RAST.CDS.2149_mRNA) or (PH_S13_assembly.RAST.CDS.2286 or PH_S13_assembly.RAST.CDS.2286_mRNA) or (PH_S13_assembly.RAST.CDS.409 or PH_S13_assembly.RAST.CDS.409_mRNA)

57. Gly-Phe aminopeptidase, EC 3.4.11.2
   H2O + Gly-Phe ⇌ Glycine + L-Phenylalanine  (cytosol)
   Genes: (PH_S13_assembly.RAST.CDS.2149 or PH_S13_assembly.RAST.CDS.2149_mRNA) or (PH_S13_assembly.RAST.CDS.2286 or PH_S13_assembly.RAST.CDS.2286_mRNA) or (PH_S13_assembly.RAST.CDS.409 or PH_S13_assembly.RAST.CDS.409_mRNA)

58. aminopeptidase, EC 3.4.13.18
   H2O + L-alanylglycine ⇌ Glycine + L-Alanine  (cytosol)
   Genes: (PH_S13_assembly.RAST.CDS.2149 or PH_S13_assembly.RAST.CDS.2149_mRNA) or (PH_S13_assembly.RAST.CDS.2286 or PH_S13_assembly.RAST.CDS.2286_mRNA) or (PH_S13_assembly.RAST.CDS.409 or PH_S13_assembly.RAST.CDS.409_mRNA)

59. Gly-Try aminopeptidase, EC 3.4.11.2
   H2O + Gly-Tyr ⇌ Glycine + L-Tyrosine  (cytosol)
   Genes: (PH_S13_assembly.RAST.CDS.2149 or PH_S13_assembly.RAST.CDS.2149_mRNA) or (PH_S13_assembly.RAST.CDS.2286 or PH_S13_assembly.RAST.CDS.2286_mRNA) or (PH_S13_assembly.RAST.CDS.409 or PH_S13_assembly.RAST.CDS.409_mRNA)

60. aminopeptidase, EC 3.4.13.18
   H2O + Gly-Gln ⇌ Glycine + L-Glutamine  (cytosol)
   Genes: (PH_S13_assembly.RAST.CDS.2149 or PH_S13_assembly.RAST.CDS.2149_mRNA) or (PH_S13_assembly.RAST.CDS.2286 or PH_S13_assembly.RAST.CDS.2286_mRNA) or (PH_S13_assembly.RAST.CDS.409 or PH_S13_assembly.RAST.CDS.409_mRNA)

61. methionyl aminopeptidase
   H2O + gly-glu-L ⇌ L-Glutamate + Glycine  (cytosol)
   Genes: (PH_S13_assembly.RAST.CDS.2149 or PH_S13_assembly.RAST.CDS.2149_mRNA) or (PH_S13_assembly.RAST.CDS.2286 or PH_S13_assembly.RAST.CDS.2286_mRNA) or (PH_S13_assembly.RAST.CDS.409 or PH_S13_assembly.RAST.CDS.409_mRNA)

62. 10-Formyltetrahydrofolate:L-glutamate ligase (ADP-forming), EC 6.3.2.12, 6.3.2.17
   ATP + L-Glutamate + 10-Formyltetrahydrofolate → ADP + Phosphate + H+ + 10-Formyl-THF-L-glutamate  (cytosol)
   Genes: PH_S13_assembly.RAST.CDS.3148 and PH_S13_assembly.RAST.CDS.3148

63. Protein synthesis (B. subtilis)
   0.388589 L-Glutamate + 27.685 H2O + 35.595 ATP + 0.904338 Glycine + 0.759012 L-Alanine + 0.506271 L-Lysine + 0.356206 L-Aspartate + 0.437557 L-Arginine + 0.388589 L-Glutamine + 0.318295 L-Serine + 0.226677 L-Methionine + 0.0837204 L-Tryptophan + 0.274066 L-Phenylalanine + 0.21404 L-Tyrosine + 0.135058 L-Cysteine + 0.665814 L-Leucine + 0.140587 L-Histidine + 0.326983 L-Proline + 0.356206 L-Asparagine + 0.624744 L-Valine + 0.374372 L-Threonine + 0.428869 L-Isoleucine → Protein + 35.595 ADP + 35.595 Phosphate + 35.595 H+  (cytosol)
   Genes: PH_S13_assembly.RAST.CDS.4795 and (PH_S13_assembly.RAST.CDS.3197 or PH_S13_assembly.RAST.CDS.3197_mRNA) and PH_S13_assembly.RAST.CDS.4257 and (PH_S13_assembly.RAST.CDS.4597 or PH_S13_assembly.RAST.CDS.4597_mRNA) and (PH_S13_assembly.RAST.CDS.3693 or PH_S13_assembly.RAST.CDS.3693_mRNA) and (PH_S13_assembly.RAST.CDS.4250 or PH_S13_assembly.RAST.CDS.4250_mRNA) and (PH_S13_assembly.RAST.CDS.4446 or PH_S13_assembly.RAST.CDS.4446_mRNA) and (PH_S13_assembly.RAST.CDS.4237 or PH_S13_assembly.RAST.CDS.4237_mRNA) and (PH_S13_assembly.RAST.CDS.4706 or PH_S13_assembly.RAST.CDS.4706_mRNA) and (PH_S13_assembly.RAST.CDS.4228 or PH_S13_assembly.RAST.CDS.4228_mRNA) and (PH_S13_assembly.RAST.CDS.4248 or PH_S13_assembly.RAST.CDS.4248_mRNA) and (PH_S13_assembly.RAST.CDS.3122 or PH_S13_assembly.RAST.CDS.3122_mRNA) and (PH_S13_assembly.RAST.CDS.4351 or PH_S13_assembly.RAST.CDS.4351_mRNA) and (PH_S13_assembly.RAST.CDS.5121 or PH_S13_assembly.RAST.CDS.5121_mRNA) and (PH_S13_assembly.RAST.CDS.4249 or PH_S13_assembly.RAST.CDS.4249_mRNA) and PH_S13_assembly.RAST.CDS.1655 and (PH_S13_assembly.RAST.CDS.4245 or PH_S13_assembly.RAST.CDS.4245_mRNA) and PH_S13_assembly.RAST.CDS.6186 and (PH_S13_assembly.RAST.CDS.4454 or PH_S13_assembly.RAST.CDS.4454_mRNA) and (PH_S13_assembly.RAST.CDS.4259 or PH_S13_assembly.RAST.CDS.4259_mRNA) and (PH_S13_assembly.RAST.CDS.4255 or PH_S13_assembly.RAST.CDS.4255_mRNA) and (PH_S13_assembly.RAST.CDS.4224 or PH_S13_assembly.RAST.CDS.4224_mRNA) and (PH_S13_assembly.RAST.CDS.4225 or PH_S13_assembly.RAST.CDS.4225_mRNA) and (PH_S13_assembly.RAST.CDS.4241 or PH_S13_assembly.RAST.CDS.4241_mRNA) and (PH_S13_assembly.RAST.CDS.5128 or PH_S13_assembly.RAST.CDS.5128_mRNA) and (PH_S13_assembly.RAST.CDS.4233 or PH_S13_assembly.RAST.CDS.4233_mRNA) and PH_S13_assembly.RAST.CDS.6185 and (PH_S13_assembly.RAST.CDS.3345 or PH_S13_assembly.RAST.CDS.3345_mRNA or PH_S13_assembly.RAST.CDS.912 or PH_S13_assembly.RAST.CDS.912_mRNA) and (PH_S13_assembly.RAST.CDS.3194 or PH_S13_assembly.RAST.CDS.3194_mRNA or PH_S13_assembly.RAST.CDS.5174 or PH_S13_assembly.RAST.CDS.5174_mRNA) and (PH_S13_assembly.RAST.CDS.4703 or PH_S13_assembly.RAST.CDS.4703_mRNA) and (PH_S13_assembly.RAST.CDS.956 or PH_S13_assembly.RAST.CDS.956_mRNA) and PH_S13_assembly.RAST.CDS.1521 and (PH_S13_assembly.RAST.CDS.4252 or PH_S13_assembly.RAST.CDS.4252_mRNA) and (PH_S13_assembly.RAST.CDS.4608 or PH_S13_assembly.RAST.CDS.4608_mRNA) and (PH_S13_assembly.RAST.CDS.4447 or PH_S13_assembly.RAST.CDS.4447_mRNA) and (PH_S13_assembly.RAST.CDS.5506 or PH_S13_assembly.RAST.CDS.5506_mRNA) and (PH_S13_assembly.RAST.CDS.4244 or PH_S13_assembly.RAST.CDS.4244_mRNA) and PH_S13_assembly.RAST.CDS.3761 and (PH_S13_assembly.RAST.CDS.3198 or PH_S13_assembly.RAST.CDS.3198_mRNA) and (PH_S13_assembly.RAST.CDS.4607 or PH_S13_assembly.RAST.CDS.4607_mRNA) and PH_S13_assembly.RAST.CDS.5678 and (PH_S13_assembly.RAST.CDS.2190 or PH_S13_assembly.RAST.CDS.2190_mRNA) and (PH_S13_assembly.RAST.CDS.2147 or PH_S13_assembly.RAST.CDS.2147_mRNA) and (PH_S13_assembly.RAST.CDS.4239 or PH_S13_assembly.RAST.CDS.4239_mRNA) and (PH_S13_assembly.RAST.CDS.4451 or PH_S13_assembly.RAST.CDS.4451_mRNA) and (PH_S13_assembly.RAST.CDS.6087 or PH_S13_assembly.RAST.CDS.6087_mRNA) and (PH_S13_assembly.RAST.CDS.4745 or PH_S13_assembly.RAST.CDS.4745_mRNA) and (PH_S13_assembly.RAST.CDS.4251 or PH_S13_assembly.RAST.CDS.4251_mRNA) and (PH_S13_assembly.RAST.CDS.3199 or PH_S13_assembly.RAST.CDS.3199_mRNA) and (PH_S13_assembly.RAST.CDS.1654 or PH_S13_assembly.RAST.CDS.1654_mRNA) and (PH_S13_assembly.RAST.CDS.4548 or PH_S13_assembly.RAST.CDS.4548_mRNA) and PH_S13_assembly.RAST.CDS.4246 and (PH_S13_assembly.RAST.CDS.4247 or PH_S13_assembly.RAST.CDS.4247_mRNA) and (PH_S13_assembly.RAST.CDS.4223 or PH_S13_assembly.RAST.CDS.4223_mRNA) and (PH_S13_assembly.RAST.CDS.3196 or PH_S13_assembly.RAST.CDS.3196_mRNA) and (PH_S13_assembly.RAST.CDS.4243 or PH_S13_assembly.RAST.CDS.4243_mRNA) and (PH_S13_assembly.RAST.CDS.4232 or PH_S13_assembly.RAST.CDS.4232_mRNA) and (PH_S13_assembly.RAST.CDS.4236 or PH_S13_assembly.RAST.CDS.4236_mRNA) and (PH_S13_assembly.RAST.CDS.4238 or PH_S13_assembly.RAST.CDS.4238_mRNA) and (PH_S13_assembly.RAST.CDS.1657 or PH_S13_assembly.RAST.CDS.1657_mRNA) and (PH_S13_assembly.RAST.CDS.2130 or PH_S13_assembly.RAST.CDS.2130_mRNA) and (PH_S13_assembly.RAST.CDS.5129 or PH_S13_assembly.RAST.CDS.5129_mRNA) and (PH_S13_assembly.RAST.CDS.4234 or PH_S13_assembly.RAST.CDS.4234_mRNA) and (PH_S13_assembly.RAST.CDS.2301 or PH_S13_assembly.RAST.CDS.2301_mRNA) and (PH_S13_assembly.RAST.CDS.4240 or PH_S13_assembly.RAST.CDS.4240_mRNA) and (PH_S13_assembly.RAST.CDS.4229 or PH_S13_assembly.RAST.CDS.4229_mRNA) and (PH_S13_assembly.RAST.CDS.6137 or PH_S13_assembly.RAST.CDS.6137_mRNA) and (PH_S13_assembly.RAST.CDS.4235 or PH_S13_assembly.RAST.CDS.4235_mRNA) and (PH_S13_assembly.RAST.CDS.4222 or PH_S13_assembly.RAST.CDS.4222_mRNA) and (PH_S13_assembly.RAST.CDS.3762 or PH_S13_assembly.RAST.CDS.5984) and (PH_S13_assembly.RAST.CDS.4698 or PH_S13_assembly.RAST.CDS.4698_mRNA) and PH_S13_assembly.RAST.CDS.4254 and PH_S13_assembly.RAST.CDS.3763 and (PH_S13_assembly.RAST.CDS.4256 or PH_S13_assembly.RAST.CDS.4256_mRNA) and (PH_S13_assembly.RAST.CDS.1518 or PH_S13_assembly.RAST.CDS.1518_mRNA) and (PH_S13_assembly.RAST.CDS.4242 or PH_S13_assembly.RAST.CDS.4242_mRNA)

64. methionyl aminopeptidase
   H2O + ala-L-glu-L ⇌ L-Glutamate + L-Alanine  (cytosol)
   Genes: (PH_S13_assembly.RAST.CDS.2149 or PH_S13_assembly.RAST.CDS.2149_mRNA) or (PH_S13_assembly.RAST.CDS.2286 or PH_S13_assembly.RAST.CDS.2286_mRNA) or (PH_S13_assembly.RAST.CDS.409 or PH_S13_assembly.RAST.CDS.409_mRNA)

65. gamma glutamyltranspeptidase family protein, EC 2.3.2.2
   L-Glutamate + H+ + L-3-Cyanoalanine → H2O + CO2 + gamma-Glutamyl-3-aminopropiononitrile  (cytosol)
   Genes: PH_S13_assembly.RAST.CDS.4535 or PH_S13_assembly.RAST.CDS.896

66. methionyl aminopeptidase
   H2O + ala-L-Thr-L ⇌ L-Alanine + L-Threonine  (cytosol)
   Genes: (PH_S13_assembly.RAST.CDS.2149 or PH_S13_assembly.RAST.CDS.2149_mRNA) or (PH_S13_assembly.RAST.CDS.2286 or PH_S13_assembly.RAST.CDS.2286_mRNA) or (PH_S13_assembly.RAST.CDS.409 or PH_S13_assembly.RAST.CDS.409_mRNA)

67. aminopeptidase, EC 3.4.13.18
   H2O + Ala-Gln ⇌ L-Alanine + L-Glutamine  (cytosol)
   Genes: (PH_S13_assembly.RAST.CDS.2286 or PH_S13_assembly.RAST.CDS.2286_mRNA) or (PH_S13_assembly.RAST.CDS.409 or PH_S13_assembly.RAST.CDS.409_mRNA)

68. aminopeptidase, EC 3.4.13.18
   H2O + ala-L-asp-L ⇌ L-Alanine + L-Aspartate  (cytosol)
   Genes: (PH_S13_assembly.RAST.CDS.2149 or PH_S13_assembly.RAST.CDS.2149_mRNA) or (PH_S13_assembly.RAST.CDS.2286 or PH_S13_assembly.RAST.CDS.2286_mRNA) or (PH_S13_assembly.RAST.CDS.409 or PH_S13_assembly.RAST.CDS.409_mRNA)

69. aminopeptidase, EC 3.4.13.18
   H2O + Ala-His ⇌ L-Alanine + L-Histidine  (cytosol)
   Genes: (PH_S13_assembly.RAST.CDS.2149 or PH_S13_assembly.RAST.CDS.2149_mRNA) or (PH_S13_assembly.RAST.CDS.2286 or PH_S13_assembly.RAST.CDS.2286_mRNA) or (PH_S13_assembly.RAST.CDS.409 or PH_S13_assembly.RAST.CDS.409_mRNA)

70. methionyl aminopeptidase
   H2O + H+ + met-L-ala-L ⇌ L-Alanine + L-Methionine  (cytosol)
   Genes: (PH_S13_assembly.RAST.CDS.2149 or PH_S13_assembly.RAST.CDS.2149_mRNA) or (PH_S13_assembly.RAST.CDS.2286 or PH_S13_assembly.RAST.CDS.2286_mRNA) or (PH_S13_assembly.RAST.CDS.409 or PH_S13_assembly.RAST.CDS.409_mRNA)

71. L methionine thioredoxin disulfide S oxidoreductase L methionine R S oxide forming, EC 1.8.4.14
   H2O + L-Methionine + trdox ⇌ trdrd + L-Methionine (R)-S-oxide  (cytosol)
   Genes: PH_S13_assembly.RAST.CDS.4955 or PH_S13_assembly.RAST.CDS.4955_mRNA

72. O3 acetyl L serine thiosulfate 2 amino 2 carboxyethyltransferase reducing L cysteine forming, EC 2.5.1.47, 2.5.1.49
   H2S2O3 + O-Acetyl-L-serine + trdrd → Acetate + H+ + Sulfite + L-Cysteine + trdox  (cytosol)
   Genes: PH_S13_assembly.RAST.CDS.1883 or PH_S13_assembly.RAST.CDS.1883_mRNA

73. phosphoadenylyl-sulfate reductase (glutaredoxin), EC 1.8.4.8
   3-phosphoadenylylsulfate + glutaredoxin (reduced) ⇌ Adenosine 3-5-bisphosphate + H+ + Sulfite + glutaredoxin (oxidized)  (cytosol)
   Genes: PH_S13_assembly.RAST.CDS.1454 or PH_S13_assembly.RAST.CDS.1454_mRNA

74. Adenosine 3 5 bisphosphate 3 phosphohydrolase, EC 3.1.3.7
   H2O + Adenosine 3-5-bisphosphate → Phosphate + AMP  (cytosol)
   Genes: PH_S13_assembly.RAST.CDS.1392 or PH_S13_assembly.RAST.CDS.1392_mRNA

75. sul00002 c
   6 H+ [cytosol] + Reducedferredoxin [cytosol] + 2 APS [cytosol] + 2 Cytochrome c2+ [cytosol] ⇌ 2 Sulfite [cytosol] + Oxidizedferredoxin [cytosol] + 2 H+ [extracellular] + 2 AMP [cytosol] + 2 Cytochrome c3+ [cytosol]
   Genes: (PH_S13_assembly.RAST.CDS.4080 or PH_S13_assembly.RAST.CDS.4080_mRNA) and (PH_S13_assembly.RAST.CDS.4079 or PH_S13_assembly.RAST.CDS.4079_mRNA)

76. Ferredoxin:NADP+ oxidoreductase, EC 1.18.1.2
   NADPH + 2 Oxidizedferredoxin → NADP + H+ + 2 Reducedferredoxin  (cytosol)
   Genes: PH_S13_assembly.RAST.CDS.2099 or PH_S13_assembly.RAST.CDS.4415

77. ribonucleoside-diphosphate reductase (UDP) (glutaredoxin)
   UDP + glutaredoxin (reduced) ⇌ H2O + dUDP + glutaredoxin (oxidized)  (cytosol)
   Genes: PH_S13_assembly.RAST.CDS.1454 or PH_S13_assembly.RAST.CDS.1454_mRNA

78. ribonucleoside-diphosphate reductase (GDP) (glutaredoxin)
   GDP + glutaredoxin (reduced) ⇌ H2O + dGDP + glutaredoxin (oxidized)  (cytosol)
   Genes: PH_S13_assembly.RAST.CDS.1454 or PH_S13_assembly.RAST.CDS.1454_mRNA

79. peptide-methionine:thioredoxin-disulfide S-oxidoreductase, EC 1.8.4.12
   H2O + trdox + Peptide-L-methionine ⇌ trdrd + Peptide-L-methionine (R)-S-oxide  (cytosol)
   Genes: PH_S13_assembly.RAST.CDS.3898 or PH_S13_assembly.RAST.CDS.3898_mRNA or PH_S13_assembly.RAST.CDS.4950 or PH_S13_assembly.RAST.CDS.4950_mRNA

80. AMP sulfite thioredoxin disulfide oxidoreductaseadenosine 5 phosphosulfate forming, EC 1.8.4.10
   APS + trdrd → AMP + H+ + Sulfite + trdox  (cytosol)
   Genes: PH_S13_assembly.RAST.CDS.2950 or PH_S13_assembly.RAST.CDS.2950_mRNA